SRR9205972.asm1 (Gibbons-Lab/2021_microbiome_course_data): Valine, leucine and isoleucine degradation
Organism: an organism or community that the file does not name
6 reactions and 3 genes.
The model file names no subsystems; reactions are grouped by the subsystem or pathway that their identifiers have in BiGG, VMH, KEGG or MetaCyc, so a group may be only a fragment of its pathway.

- Trans-2-Methylbut-2-enoyl-CoA + H2O → (S)-3-Hydroxy-2-methylbutyryl-CoA in the cytosol. 2 Methylprop 2 enoyl CoA  2 Methylbut 2 enoyl CoA (EC 4.2.1.17), no gene assigned.
- (S)-3-Hydroxy-2-methylbutyryl-CoA + Nicotinamide adenine dinucleotide ⇌ 2-Methyl-3-acetoacetyl-CoA + H+ + Nicotinamide adenine dinucleotide - reduced in the cytosol. 3 hydroxyacyl CoA dehydrogenase  2 Methylacetoacetyl CoA (EC 1.1.1.178, 1.1.1.35), encoded by k141_65_57.
- 2-Methyl-3-acetoacetyl-CoA + Coenzyme A → Acetyl-CoA + Propanoyl-CoA in the cytosol. 2-Methylacetyl-CoA thiolase (EC 2.3.1.16, 2.3.1.9), no gene assigned.
- 4-Methyl-2-oxopentanoate + Coenzyme A + Nicotinamide adenine dinucleotide ⇌ CO2 + Isovaleryl-CoA + Nicotinamide adenine dinucleotide - reduced in the cytosol. 2-oxoisovalerate dehydrogenase (acylating; 4-methyl-2-oxopentaoate) (EC 1.2.1.25), encoded by k141_19_1 or k141_53_171.
- 3-Methyl-2-oxobutanoate + Coenzyme A + Nicotinamide adenine dinucleotide → CO2 + Isobutyryl-CoA + Nicotinamide adenine dinucleotide - reduced in the cytosol. 2-oxoisovalerate dehydrogenase (acylating; 3-methyl-2-oxobutanoate) (EC 1.2.1.25), encoded by k141_19_1 or k141_53_171.
- (S)-3-Methyl-2-oxopentanoate + Coenzyme A + Nicotinamide adenine dinucleotide → 2-Methylbutanoyl-CoA + CO2 + Nicotinamide adenine dinucleotide - reduced in the cytosol. 2-oxoisovalerate dehydrogenase (acylating; 3-methyl-2-oxopentanoate) (EC 1.2.1.25), encoded by k141_19_1 or k141_53_171.

Genes: k141_65_57, k141_19_1, k141_53_171